A KEGG organism pathway
Organism: Marinobacter sp. CP1 (Prokaryotes > Bacteria > other Gammaproteobacteria > Marinobacter)
Projected from a reference pathway through KEGG orthologs, so not all of it need apply to this organism.
Only part of this genome's gene assignments is listed here.

Genes:
  ligA (ACP86_18680): NAD-dependent DNA ligase LigA [K01972; EC 6.5.1.2]
  ACP86_12590: DNA polymerase I [K02335; EC 2.7.7.7]
  uvrD (ACP86_07540): DNA-dependent helicase II [K03657; EC 5.6.2.4]
  ACP86_07590: helicase UvrD [K03657; EC 5.6.2.4]
  ACP86_17875: excinuclease ABC subunit B [K03702]
  uvrC (ACP86_19115): excinuclease ABC subunit C [K03703]
  ACP86_01445: transcription-repair coupling factor [K03723; EC 5.6.2.4]
  ACP86_09200: ATP-dependent DNA helicase [K10844; EC 5.6.2.3]

This pathway is Nucleotide excision repair - Marinobacter sp. CP1.
KEGG pathway mari03420
Class: Genetic Information Processing > Replication and repair

Nucleotide excision repair (NER) is a mechanism to recognize and repair bulky DNA damage caused by compounds, environmental carcinogens, and exposure to UV-light. In humans hereditary defects in the NER pathway are linked to at least three diseases: xeroderma pigmentosum (XP), Cockayne syndrome (CS), and trichothiodystrophy (TTD). The repair of damaged DNA involves at least 30 polypeptides within two different sub-pathways of NER known as transcription-coupled repair (TCR-NER) and global genome repair (GGR-NER). TCR refers to the expedited repair of lesions located in the actively transcribed strand of genes by RNA polymerase II (RNAP II). In GGR-NER the first step of damage recognition involves XPC-hHR23B complex together with XPE complex (in prokaryotes, uvrAB complex). The following steps of GGR-NER and TCR-NER are similar.
